One subsystem of 1261066.4 (emmamglass/bacterialvaginosis_interactions), a genome-scale metabolic model of Gardnerella vaginalis JCP8108: 20 reactions and 2 genes.
The model file names no subsystems; reactions are grouped by the subsystem or pathway that their identifiers have in BiGG, VMH, KEGG or MetaCyc, so a group may be only a fragment of its pathway.
The model names genes by KEGG entries, such as abs:AZOBR_p1130155. These are probably homologs, not this organism's own genes.

1. glutathione-S-transferase, EC 2.5.1.18
   GSH + 2,3-Epoxyaflatoxin B1 <=> Aflatoxin B1exo-8,9-epoxide-GSH  (cytosol)
   Genes: abs:AZOBR_p1130155

2. 1,1-Dichloroethylene-Epoxide:Glutathione S-(Chloroepoxyethyl)Transferase [2-(S-Glutathionyl)Acetyl-Chloride-Forming], EC 2.5.1.18
   2,2-Dichlorooxirane + GSH <=> 2-(S-Glutathionyl)acetyl chloride + Cl- + H+  (cytosol)
   Genes: abs:AZOBR_p1130155

3. Trichloroethene:Glutathione S-(1,2-Dichlorovinyl)Transferase, EC 2.5.1.18
   TCE + GSH <=> DCVG + H+ + Cl-  (cytosol)
   Genes: abs:AZOBR_p1130155

4. 2-(S-Glutathionyl)Acetyl-Chloride:Glutathione 2-(S-Glutathionyl)Acetyltransferase, EC 2.5.1.18
   GSH + 2-(S-Glutathionyl)acetyl chloride <=> 2-(S-Glutathionyl)acetyl glutathione + H+ + Cl-  (cytosol)
   Genes: abs:AZOBR_p1130155

5. Chloroacetyl-Chloride:Glutathione S-Chloroacetyltransferase, EC 2.5.1.18
   Chloroacetyl chloride + GSH <=> S-(2-Chloroacetyl)glutathione + H+ + Cl-  (cytosol)
   Genes: abs:AZOBR_p1130155

6. 1-Nitro-5-Hydroxy-6-Glutathionyl-5,6-Dihydronaphthalene Glutathione-Lyase (Epoxide-Forming), EC 2.5.1.18
   1-Nitronaphthalene-5,6-oxide + GSH <=> 1-Nitro-5-hydroxy-6-glutathionyl-5,6-dihydronaphthalene  (cytosol)
   Genes: abs:AZOBR_p1130155

7. 1-Nitro-7-Hydroxy-8-Glutathionyl-7,8-Dihydronaphthalene Glutathione-Lyase (Epoxide-Forming), EC 2.5.1.18
   1-Nitronaphthalene-7,8-oxide + GSH <=> 1-Nitro-7-hydroxy-8-glutathionyl-7,8-dihydronaphthalene  (cytosol)
   Genes: abs:AZOBR_p1130155

8. 2,3-Dihydro-2-S-Glutathionyl-3-Hydroxy Bromobenzene Glutathione-Lyase (Epoxide-Forming), EC 2.5.1.18
   Bromobenzene-2,3-oxide + GSH <=> 2,3-Dihydro-2-S-glutathionyl-3-hydroxy bromobenzene  (cytosol)
   Genes: abs:AZOBR_p1130155

9. 7,8-dihydro-7-hydroxy-8-S-glutathionyl-benzo[a]pyrene hydrolase, EC 2.5.1.18
   Benzo[a]pyrene-cis-7,8-dihydrodiol + GSH <=> 7,8-Dihydro-7-hydroxy-8-S-glutathionyl-benzo[a]pyrene + H2O  (cytosol)
   Genes: abs:AZOBR_p1130155

10. (1S)-Hydroxy-(2S)-Glutathionyl-1,2-Dihydronaphthalene Glutathione-Lyase (Epoxide-Forming), EC 2.5.1.18
   (1S,2R)-Naphthalene epoxide + GSH <=> (1S)-Hydroxy-(2S)-glutathionyl-1,2-dihydronaphthalene  (cytosol)
   Genes: abs:AZOBR_p1130155

11. S-(2,2-Dichloro-1-Hydroxy)Ethyl-Glutathione 2,2-Dichloroacetaldehyde-Lyase (Glutathione-Forming), EC 2.5.1.18
   2,2-Dichloroacetaldehyde + GSH <=> S-(2,2-Dichloro-1-hydroxy)ethyl glutathione  (cytosol)
   Genes: abs:AZOBR_p1130155

12. 4,5-Dihydro-4-Hydroxy-5-S-Glutathionyl-Benzo[A]Pyrene Glutathione-Lyase (Epoxide-Forming), EC 2.5.1.18
   Benzo[a]pyrene-4,5-oxide + GSH <=> 4,5-Dihydro-4-hydroxy-5-S-glutathionyl-benzo[a]pyrene  (cytosol)
   Genes: abs:AZOBR_p1130155

13. 2-Bromoacetaldehyde:Glutathione S-(Formylmethyl)Transferase, EC 2.5.1.18
   2-Bromoacetaldehyde + GSH <=> HBr + S-(Formylmethyl)glutathione + H+  (cytosol)
   Genes: abs:AZOBR_p1130155

14. 1,2-Dibromoethane:Glutathione Ethylenetransferase, EC 2.5.1.18
   1,2-Dibromoethane + GSH <=> Glutathione episulfonium ion + H+ + 2 HBr  (cytosol)
   Genes: abs:AZOBR_p1130155

15. (1R)-Glutathionyl-(2R)-Hydroxy-1,2-Dihydronaphthalene Glutathione-Lyase (Epoxide-Forming), EC 2.5.1.18
   GSH + (1S,2R)-Naphthalene epoxide <=> (1R)-Glutathionyl-(2R)-hydroxy-1,2-dihydronaphthalene  (cytosol)
   Genes: abs:AZOBR_p1130155

16. 3,4-Dihydro-3-Hydroxy-4-S-Glutathionyl Bromobenzene Glutathione-Lyase (Epoxide-Forming), EC 2.5.1.18
   Bromobenzene-3,4-oxide + GSH <=> 3,4-Dihydro-3-hydroxy-4-S-glutathionyl bromobenzene  (cytosol)
   Genes: abs:AZOBR_p1130155

17. 1-Nitro-5-Glutathionyl-6-Hydroxy-5,6-Dihydronaphthalene Glutathione-Lyase (Epoxide-Forming), EC 2.5.1.18
   GSH + 1-Nitronaphthalene-5,6-oxide <=> 1-Nitro-5-glutathionyl-6-hydroxy-5,6-dihydronaphthalene  (cytosol)
   Genes: abs:AZOBR_p1130155

18. (1R)-Hydroxy-(2R)-Glutathionyl-1,2-Dihydronaphthalene Glutathione-Lyase (Epoxide-Forming), EC 2.5.1.18
   (1R,2S)-Naphthalene epoxide + GSH <=> (1R)-Hydroxy-(2R)-glutathionyl-1,2-dihydronaphthalene  (cytosol)
   Genes: abs:AZOBR_p1130155

19. 1-Nitro-7-Glutathionyl-8-Hydroxy-7,8-Dihydronaphthalene Glutathione-Lyase (Epoxide-Forming), EC 2.5.1.18
   GSH + 1-Nitronaphthalene-7,8-oxide <=> 1-Nitro-7-glutathionyl-8-hydroxy-7,8-dihydronaphthalene  (cytosol)
   Genes: abs:AZOBR_p1130155

20. Trichloroethanol:NAD+ oxidoreductase, EC 1.1.1.1
   Chloral hydrate + NADH + H+ <=> Trichloroethanol + H2O + NAD  (cytosol)
   Genes: gvg:HMPREF0421_20841

Subsystem: Metabolism of xenobiotics by cytochrome P450